Phosphatidylcholine Biosynthesis PC(18:0/22:6(4Z,7Z,10Z,13Z,16Z,19Z)) (SMP0086892, PW087911)

Organism: Rattus norvegicus
Category: Metabolite Pathway / Metabolic

Description
Phosphatidylcholines (PC) are a class of phospholipids that incorporate a phosphocholine headgroup into a diacylglycerol backbone. They are the most abundant phospholipid in eukaryotic cell membranes and has both structural and signalling roles. In eukaryotes, there exist two phosphatidylcholine biosynthesis pathways: the Kennedy pathway and the methylation pathway. The Kennedy pathway begins with the direct phosphorylation of free choline into phosphocholine followed by conversion into CDP-choline and subsequently phosphatidylcholine. It is the major synthesis route in animals. The methylation pathway involves the 3 successive methylations of phosphatidylethanolamine to form phosphatidylcholine. The first reaction of the Kennedy pathway involves the cytosol-localized enzyme choline/ethanolamine kinase catalyzing the conversion of choline into phosphocholine. Second, choline-phosphate cytidylyltransferase, localized to the endoplasmic reticulum membrane, catalyzes the conversion of phosphocholine to CDP-choline. Last, choline/ethanolaminephosphotransferase catalyzes phosphatidylcholine biosynthesis from CDP-choline. It requires either magnesium or manganese ions as cofactors. A parallel Kennedy pathway forms phosphatidylethanolamine from ethanolamine - the only difference being a different enzyme, ethanolamine-phosphate cytidylyltransferase, catalyzing the second step. Phosphatidylethanolamine is also synthesized from phosphatidylserine in the mitochondrial membrane by phosphatidylserine decarboxylase. Phosphatidylethanolamine funnels into the methylation pathway in which phosphatidylethanolamine N-methyltransferase (PEMT) then catalyzes three sequential N-methylation steps to convert phosphatidylethanolamine to phosphatidylcholine. PEMT uses S-adenosyl-L-methionine as a methyl donor.

Reactions and transport
1. PS(18:0/22:6(4Z,7Z,10Z,13Z,16Z,19Z)) => Carbon dioxide + PE(18:0/22:6(4Z,7Z,10Z,13Z,16Z,19Z)); catalysed by Phosphatidylserine decarboxylase proenzyme, mitochondrial (Pisd)
2. Transport: PE(18:0/22:6(4Z,7Z,10Z,13Z,16Z,19Z)) [Endoplasmic Reticulum Membrane] => PE(18:0/22:6(4Z,7Z,10Z,13Z,16Z,19Z)) [Mitochondrial membrane]
3. Transport: PE(18:0/22:6(4Z,7Z,10Z,13Z,16Z,19Z)) [Mitochondrial Inner Membrane] => PE(18:0/22:6(4Z,7Z,10Z,13Z,16Z,19Z)) [Mitochondrial membrane]
4. S-Adenosylmethionine + PE(18:0/22:6(4Z,7Z,10Z,13Z,16Z,19Z)) => S-Adenosylhomocysteine + PE-NMe(18:0/22:6(4Z,7Z,10Z,13Z,16Z,19Z)); catalysed by Phosphatidylethanolamine N-methyltransferase (Pemt)
5. PE-NMe(18:0/22:6(4Z,7Z,10Z,13Z,16Z,19Z)) + S-Adenosylmethionine => S-Adenosylhomocysteine + PE-NMe2(18:0/22:6(4Z,7Z,10Z,13Z,16Z,19Z)); catalysed by Phosphatidylethanolamine N-methyltransferase (Pemt); EC 2.1.1.71
6. PE-NMe2(18:0/22:6(4Z,7Z,10Z,13Z,16Z,19Z)) + S-Adenosylmethionine => S-Adenosylhomocysteine + PC(18:0/22:6(4Z,7Z,10Z,13Z,16Z,19Z)); catalysed by Phosphatidylethanolamine N-methyltransferase (Pemt); EC 2.1.1.71
7. Transport: PC(18:0/22:6(4Z,7Z,10Z,13Z,16Z,19Z)) [Endoplasmic Reticulum Membrane] => PC(18:0/22:6(4Z,7Z,10Z,13Z,16Z,19Z)) [Mitochondrial membrane]
8. Ethanolamine + Adenosine triphosphate => Adenosine diphosphate + Hydrogen Ion + O-Phosphoethanolamine; catalysed by Choline/ethanolamine kinase (Chka); EC 2.7.1.82
9. Cytidine triphosphate + O-Phosphoethanolamine => CDP-Ethanolamine + Pyrophosphate; catalysed by Ethanolamine-phosphate cytidylyltransferase (Pcyt2); EC 2.7.7.14
10. CDP-Ethanolamine + DG(18:0/22:6(4Z,7Z,10Z,13Z,16Z,19Z)/0:0) => Cytidine monophosphate + PE(18:0/22:6(4Z,7Z,10Z,13Z,16Z,19Z)); catalysed by Cholinephosphotransferase 1 (Chpt1)
11. Choline + Adenosine triphosphate => Adenosine diphosphate + Phosphorylcholine; catalysed by Choline/ethanolamine kinase (Chka)
12. Cytidine triphosphate + Phosphorylcholine => CDP-Choline + Pyrophosphate; catalysed by Choline-phosphate cytidylyltransferase (Pcyt1a); EC 2.7.7.15
13. DG(18:0/22:6(4Z,7Z,10Z,13Z,16Z,19Z)/0:0) + CDP-Choline => Cytidine monophosphate + Hydrogen Ion + PC(18:0/22:6(4Z,7Z,10Z,13Z,16Z,19Z)); catalysed by Cholinephosphotransferase 1 (Chpt1)

Proteins
Phosphatidylethanolamine N-methyltransferase (Pemt, Q08388); Phosphatidylserine decarboxylase proenzyme, mitochondrial (Pisd, D3ZAW2); Choline-phosphate cytidylyltransferase A (Pcyt1a, P19836); Ethanolamine-phosphate cytidylyltransferase (Pcyt2, O88637); Choline kinase alpha (Chka, Q01134); Cholinephosphotransferase 1 (Chpt1, Q66H21)

Metabolites
Adenosine diphosphate; Adenosine triphosphate; CDP-Choline; CDP-Ethanolamine; Carbon dioxide; Choline; Cytidine monophosphate; Cytidine triphosphate; DG(18:0/22:6(4Z,7Z,10Z,13Z,16Z,19Z)/0:0); Ethanolamine; Hydrogen Ion; O-Phosphoethanolamine; PC(18:0/22:6(4Z,7Z,10Z,13Z,16Z,19Z)); PE(18:0/22:6(4Z,7Z,10Z,13Z,16Z,19Z)); PE-NMe(18:0/22:6(4Z,7Z,10Z,13Z,16Z,19Z)); PE-NMe2(18:0/22:6(4Z,7Z,10Z,13Z,16Z,19Z)); PS(18:0/22:6(4Z,7Z,10Z,13Z,16Z,19Z)); Phosphorylcholine; Pyrophosphate; S-Adenosylhomocysteine; S-Adenosylmethionine

References
PMID 10493918, PMID 15489334, PMID 22673903, PMID 2166941, PMID 8381041